Nucleotide Salvage Pathway in Geobacter sulfurreducens PCA
Subsystem of iJS747 (opencobra/m_model_collection), a genome-scale metabolic model of Geobacter sulfurreducens PCA. It holds 38 reactions and 16 genes.
The model file names no subsystems; reactions are grouped by the subsystem or pathway that their identifiers have in BiGG, VMH, KEGG or MetaCyc, so a group may be only a fragment of its pathway.

reaction | equation | compartment | EC | gene rule | PMID
adenylate kinase | atp + amp <=> 2 adp | cytoplasm | 2.7.4.3 | GSU2836 | -
guanylate kinase (aMP:gTP) | gtp + amp <=> adp + gdp | cytoplasm | 2.7.4.10, 2.7.4.4 | GSU2836 | -
adentylate kinase (ITP) | itp + amp <=> adp + idp | cytoplasm | - | GSU2836 | -
adenosine kinase | atp + adn => h + adp + amp | cytoplasm | 2.7.1.20, 2.7.1.74 | GSU2836 | -
ADPribose diphosphatase | h2o + adprib => r5p + 2 h + amp | cytoplasm | 3.6.1.13 | GSU3354 | -
adenine phosphoribosyltransferase | prpp + ade => ppi + amp | cytoplasm | 2.4.2.7, 2.4.2.8 | GSU1526 | -
Cytosine deaminase | h2o + csn + h => ura + nh4 | cytoplasm | 3.5.4.1 | GSU0065 | -
uracil phosphoribosyltransferase | prpp + ura => ppi + ump | cytoplasm | 2.4.2.9 | GSU0933 or GSU1270 | -
cytidylate kinase (CMP) | atp + cmp <=> cdp + adp | cytoplasm | 2.7.4.14, 2.7.4.25 | GSU2605 | -
nucleoside-diphosphate kinase (ATP:CDP) | cdp + atp <=> ctp + adp | cytoplasm | 2.7.4.6 | GSU1110 | -
Nucleoside triphosphate pyrophosphorylase (ctp) | h2o + ctp => ppi + h + cmp | cytoplasm | 3.6.1.65, 3.6.1.8, 3.6.1.9 | GSU1174 | -
ribonucleoside-diphosphate reductase (CDP) | cdp + trdrd => h2o + dcdp + trdox | cytoplasm | 1.17.4.1 | GSU1871 | -
cytidylate kinase (dCMP) | atp + dcmp <=> dcdp + adp | cytoplasm | 2.7.4.13, 2.7.4.14, 2.7.4.25 | GSU2605 | -
nucleoside-diphosphate kinase (ATP:dCDP) | dcdp + atp <=> dctp + adp | cytoplasm | 2.7.4.6 | GSU1110 | -
dCTP diphosphatase | h2o + dctp => ppi + h + dcmp | cytoplasm | 3.6.1.12, 3.6.1.65, 3.6.1.9 | GSU1174 | -
hypoxanthine phosphoribosyltransferase (Hypoxanthine) | prpp + hxan => ppi + imp | cytoplasm | 2.4.2.8 | GSU1017 | -
nucleoside-diphosphate kinase (ATP:GDP) | atp + gdp <=> adp + gtp | cytoplasm | 2.7.4.6 | GSU1110 | -
nucleoside-diphosphate kinase (ATP:UDP) | udp + atp <=> utp + adp | cytoplasm | 2.7.4.6 | GSU1110 | -
Nucleoside triphosphate pyrophosphorylase (utp) | h2o + utp => ppi + h + ump | cytoplasm | 3.6.1.8, 3.6.1.9 | GSU1174 | -
Nucleoside triphosphate pyrophosphorylase (gtp) | h2o + gtp => ppi + gmp + h | cytoplasm | 3.6.1.-, 3.6.1.8, 3.6.1.9 | GSU1174 | -
guanylate kinase (GMP:ATP) | gmp + atp <=> adp + gdp | cytoplasm | 2.7.4.8 | GSU2238 | -
Nucleoside triphosphate pyrophosphorylase (atp) | h2o + atp => ppi + h + amp | cytoplasm | 3.6.1.8, 3.6.1.9 | GSU1174 | -
ribonucleoside-diphosphate reductase (ADP) | trdrd + adp => h2o + trdox + dadp | cytoplasm | 1.17.4.1 | GSU1871 | -
deoxyadenylate kinase | atp + damp <=> adp + dadp | cytoplasm | 2.7.4.11, 2.7.4.13, 2.7.4.3 | GSU2836 | -
nucleoside-diphosphate kinase (ATP:dADP) | atp + dadp <=> adp + datp | cytoplasm | 2.7.4.6 | GSU1110 | -
Nucleoside triphosphate pyrophosphorylase (datp) | h2o + datp => ppi + h + damp | cytoplasm | 3.6.1.19, 3.6.1.9 | GSU1174 | -
ribonucleoside-diphosphate reductase (GDP) | trdrd + gdp => h2o + trdox + dgdp | cytoplasm | 1.17.4.1 | GSU1871 | -
deoxyguanylate kinase (dGMP:ATP) | dgmp + atp <=> adp + dgdp | cytoplasm | 2.7.4.12, 2.7.4.13, 2.7.4.8 | GSU2238 | -
nucleoside-diphosphate kinase (ATP:dGDP) | atp + dgdp <=> adp + dgtp | cytoplasm | 2.7.4.6 | GSU1110 | -
Nucleoside triphosphate pyrophosphorylase (dgtp) | h2o + dgtp => ppi + dgmp + h | cytoplasm | 3.6.1.-, 3.6.1.19, 3.6.1.9 | GSU1174 | -
ribonucleoside-diphosphate reductase (UDP) | udp + trdrd => h2o + dudp + trdox | cytoplasm | 1.17.4.1 | GSU1871 | -
nucleoside-diphosphate kinase (ATP:dUDP) | dudp + atp <=> dutp + adp | cytoplasm | 2.7.4.6 | GSU1110 | -
dUTP diphosphatase | h2o + dutp => dump + ppi + h | cytoplasm | 3.6.1.-, 3.6.1.23, 3.6.1.9 | GSU1595 | -
thymidylate synthase | mlthf + dump => dtmp + dhf | cytoplasm | 2.1.1.45 | GSU3106 | -
dTMP kinase | atp + dtmp <=> dtdp + adp | cytoplasm | 2.7.4.12, 2.7.4.13, 2.7.4.9 | GSU3301 or GSU2229 | -
nucleoside-diphosphate kinase (ATP:dTDP) | dtdp + atp <=> dttp + adp | cytoplasm | 2.7.4.6 | GSU1110 | -
Nucleoside triphosphate pyrophosphorylase (dttp) | h2o + dttp => ppi + h + dtmp | cytoplasm | 3.6.1.19, 3.6.1.9 | GSU1174 | -
thymidine kinase (ATP:thymidine) | thymd + atp => h + adp + dtmp | cytoplasm | 2.7.1.145, 2.7.1.21 | GSU3301 or GSU2229 | -

Genes: GSU2836, GSU3354, GSU1526, GSU0065, GSU2605, GSU2238, GSU3301, GSU2229, GSU1595, GSU1017, GSU1110, GSU1174, GSU1871, GSU3106, GSU0933, GSU1270